BP (cumbof/muODE): TCA cycle I (prokaryotic)
Organism: an organism or community that the file does not name
30 reactions and 7 genes.

- O2 + L-Malate → H2O2 + Oxaloacetate in the cytosol. (S)-Malate:oxygen oxidoreductase (EC 1.1.5.4), no gene assigned.
- H2O + Acetyl-CoA + Oxaloacetate → H+ + CoA + Citrate in the cytosol. acetyl-CoA:oxaloacetate C-acetyltransferase (thioester-hydrolysing) (EC 2.3.3.3, 2.3.3.16, 2.3.3.1), encoded by ABXX02000001_1_128.
- Citrate ⇌ Isocitrate in the cytosol. citrate hydroxymutase (EC 4.2.1.3), encoded by ABXX02000002_1_58.
- NADP + Isocitrate → CO2 + NADPH + 2-Oxoglutarate in the cytosol. Isocitrate:NADP+ oxidoreductase (decarboxylating) (EC 1.1.1.42), encoded by ABXX02000003_1_202.
- NAD + 2-Oxoglutarate + CoA → CO2 + NADH + Succinyl-CoA in the cytosol. 2-Oxoglutarate dehydrogenase complex (EC 1.8.1.4), encoded by ABXX02000003_1_378.
- ATP + CoA + Succinate ⇌ ADP + Phosphate + Succinyl-CoA in the cytosol. Succinate:CoA ligase (ADP-forming) (EC 6.2.1.5), encoded by ABXX02000003_1_291 and ABXX02000003_1_292.
- NADP + Isocitrate ⇌ H+ + NADPH + Oxalosuccinate in the cytosol. Isocitrate:NADP+ oxidoreductase (decarboxylating) (EC 1.1.1.42), encoded by ABXX02000003_1_202.
- H+ + Oxalosuccinate → CO2 + 2-Oxoglutarate in the cytosol. oxalosuccinate carboxy-lyase (2-oxoglutarate-forming) (EC 1.1.1.42), encoded by ABXX02000003_1_202.
- NADP + D-threo-Isocitric acid ⇌ H+ + NADPH + Oxalosuccinate in the cytosol. Isocitrate:NADP+ oxidoreductase (EC 1.1.1.42), encoded by ABXX02000003_1_202.
- NADP + D-erythro-Isocitric acid ⇌ H+ + NADPH + Oxalosuccinate in the cytosol. Isocitrate:NADP+ oxidoreductase (EC 1.1.1.42), encoded by ABXX02000003_1_202.
- Isocitrate ⇌ H2O + cis-Aconitate in the cytosol. isocitrate hydro-lyase (cis-aconitate-forming) (EC 4.2.1.3), encoded by ABXX02000002_1_58.
- Citrate ⇌ H2O + cis-Aconitate in the cytosol. citrate hydro-lyase (cis-aconitate-forming) (EC 4.2.1.3), encoded by ABXX02000002_1_58.
- D-threo-Isocitric acid ⇌ H2O + cis-Aconitate in the cytosol. isocitrate hydro-lyase (cis-aconitate-forming) (EC 4.2.1.3), encoded by ABXX02000002_1_58.
- D-erythro-Isocitric acid ⇌ H2O + cis-Aconitate in the cytosol. isocitrate hydro-lyase (cis-aconitate-forming) (EC 4.2.1.3), encoded by ABXX02000002_1_58.
- Citrate ⇌ D-threo-Isocitric acid in the cytosol. citrate hydroxymutase (EC 4.2.1.3), encoded by ABXX02000002_1_58.
- NADP + D-threo-Isocitric acid → CO2 + NADPH + 2-Oxoglutarate in the cytosol. Isocitrate:NADP+ oxidoreductase (decarboxylating) (EC 1.1.1.42), encoded by ABXX02000003_1_202.
- Citrate ⇌ D-erythro-Isocitric acid in the cytosol. citrate hydroxymutase (EC 4.2.1.3), encoded by ABXX02000002_1_58.
- NADP + D-erythro-Isocitric acid → CO2 + NADPH + 2-Oxoglutarate in the cytosol. Isocitrate:NADP+ oxidoreductase (decarboxylating) (EC 1.1.1.42), encoded by ABXX02000003_1_202.
- L-Malate ⇌ H2O + Fumarate in the cytosol. (S)-malate hydro-lyase (fumarate-forming) (EC 4.2.1.2), no gene assigned.
- Fumarate + Menaquinol 8 → Succinate + Menaquinone 8 in the cytosol. fumarate reductase (EC 1.3.5.1), encoded by ABXX02000007_1_41.
- Succinate + Ubiquinone-8 → Fumarate + Ubiquinol-8 in the cytosol. fumarate reductase complex (i.e. FRD, involved in anaerobic respiration, repressed in aerobic respiration) (EC 1.3.5.1), encoded by ABXX02000007_1_41.
- Fumarate + 2-Demethylmenaquinol 8 → Succinate + 2-Demethylmenaquinone 8 in the cytosol. fumarate reductase (EC 1.3.5.1), encoded by ABXX02000007_1_41.
- Succinate + Ubiquinone-6 → Fumarate + Ubiquinol-6 in the cytosol. Succinic dehydrogenase (EC 1.3.5.1), encoded by ABXX02000007_1_41.
- Fumarate + Menaquinol6 → Succinate + Menaquinone6 in the cytosol. fumarate reductase (EC 1.3.5.1), encoded by ABXX02000007_1_41.
- Fumarate [cytosol] + mql7 [extracellular space] ⇌ Succinate [cytosol] + Menaquinone 7 [extracellular space]. succinate dehydrogenase (menaquinol 7:0 proton) (EC 1.3.5.1), encoded by ABXX02000007_1_41.
- L-Malate + Menaquinone6 → Oxaloacetate + Menaquinol6 in the cytosol. MDH4 (EC 1.1.5.4), no gene assigned.
- Fumarate [cytosol] + methymenaquinol 7 [extracellular space] → Succinate [cytosol] + methylmenaquinone 7 [extracellular space]. succinate dehydrogenase (methylmenaquinol 7: 0proton) (EC 1.3.5.1), encoded by ABXX02000007_1_41.
- L-Malate + Menaquinone 8 → Oxaloacetate + Menaquinol 8 in the cytosol. Malate dehydrogenase (menaquinone 8 as acceptor) (EC 1.1.5.4), no gene assigned.
- H+ + ATP + CoA + Itaconate ⇌ ADP + Phosphate + Itaconyl-CoA in the cytosol. Itaconate:CoA ligase (ADP-forming) (EC 6.2.1.5), encoded by ABXX02000003_1_291 and ABXX02000003_1_292.
- L-Malate + Ubiquinone-8 → Oxaloacetate + Ubiquinol-8 in the cytosol. FAD-dependent malate dehydrogenase (EC 1.1.5.4), no gene assigned.